One subsystem of SRR22360831_bin.3 (ParkinsonLab/Chicken_microbiome), a genome-scale metabolic model of an organism or community that the file does not name: 3 reactions and 1 gene.
The model file names no subsystems; reactions are grouped by the subsystem or pathway that their identifiers have in BiGG, VMH, KEGG or MetaCyc, so a group may be only a fragment of its pathway.

1. L-Aspartate-4-semialdehyde hydro-lyase (adding pyruvate and cyclizing), EC 4.3.3.7, 4.2.1.52
   Pyruvate + L-Aspartate4-semialdehyde -> H+ + H2O + (2S,4S)-4-Hydroxy-2,3,4,5-tetrahydrodipicolinate  (cytosol)

2. 2,3,4,5-Tetrahydrodipicolinate:NAD+ oxidoreductase, EC 1.17.1.8, 1.3.1.26
   H+ + NADH + (2S,4S)-4-Hydroxy-2,3,4,5-tetrahydrodipicolinate -> H2O + NAD + tetrahydrodipicolinate  (cytosol)
   Genes: k141_33394_2532_3602

3. 2,3,4,5-Tetrahydrodipicolinate:NADP+ oxidoreductase, EC 1.17.1.8, 1.3.1.26
   H+ + NADPH + (2S,4S)-4-Hydroxy-2,3,4,5-tetrahydrodipicolinate -> H2O + NADP + tetrahydrodipicolinate  (cytosol)
   Genes: k141_33394_2532_3602

Subsystem: L-lysine biosynthesis I